AGORA2 Staphylococcus aureus subsp aureus 21310: Heme synthesis
Organism: Staphylococcus aureus subsp aureus 21310
10 reactions and 10 genes.

- L-Glutamate 1-semialdehyde ⇌ 5-Amino-4-oxopentanoate in the cytosol. glutamate-1-semialdehyde aminotransferase (EC 5.4.3.8), encoded by SA21310_RS14165 or SA21310_RS10865.
- 2 5-Amino-4-oxopentanoate → 2 H2O + H+ + Porphobilinogen in the cytosol. Porphobilinogen Synthase (EC 4.2.1.24), encoded by SA21310_RS14170.
- H2O + 4 Porphobilinogen → Hydroxymethylbilane + 4 Ammonium in the cytosol. Hydroxymethylbilane Synthase (EC 2.5.1.61, 4.3.1.8), encoded by SA21310_RS14180.
- Hydroxymethylbilane → H2O + Uroporphyrinogen III in the cytosol. Uroporphyrinogen-Iii Synthase (EC 4.2.1.75), encoded by SA21310_RS14175.
- 4 H+ + Uroporphyrinogen III → 4 CO2 + Coproporphyrinogen III in the cytosol. Uroporphyrinogen Decarboxylase (Uroporphyrinogen Iii) (EC 4.1.1.37), encoded by SA21310_RS13705.
- Coproporphyrinogen III + 2 H+ + O2 → 2 CO2 + 2 H2O + Protoporphyrinogen IX in the cytosol. Coproporphyrinogen Oxidase (O2 Required) (EC 1.3.3.3), encoded by SA21310_RS09680.
- 3 O2 + 2 Protoporphyrinogen IX → 6 H2O + 2 Protoporphyrin in the cytosol. protoporphyrin hydrolase (EC 1.3.3.4), encoded by SA21310_RS13695.
- Fe2+ + Protoporphyrin → 2 H+ + Protoheme in the cytosol. Ferrochelatase, Cytosol, encoded by SA21310_RS13700.
- Farnesyl diphosphate + H2O + Protoheme → Heme O + Diphosphate in the cytosol. Heme O synthase (EC 2.5.1.-), encoded by SA21310_RS10030.
- UroporphyrinogenI + 4 H+ → 4 CO2 + Coproporphyrinogen I in the cytosol. uroporphyrinogen decarboxylase (uroporphyrinogen I) (EC 4.1.1.37), encoded by SA21310_RS13705.